Organism: Mus musculus
Category: Metabolic

Summary
A triglyceride (TG, triacylglycerol, TAG, or triacylglyceride) is an ester derived from glycerol and three fatty acids. Triglycerides are the main constituents of body fat in humans and other animals, as well as vegetable fat. They are also present in the blood to enable the bidirectional transference of adipose fat and blood glucose from the liver, and are a major component of human skin oils (Wikipedia). De novo biosynthesis of triglycerides is also known as the phosphatidic acid pathway, and it is mainly associated with the liver and adipose tissue. All membrane-localized enzymes are coloured dark green in the image. First, dihydroxyacetone phosphate (or glycerone phosphate) from glycolysis is used by the cytosolic enzyme glycerol-3-phosphate dehydrogenase [NAD(+)] to synthesize sn-glycerol 3-phosphate. Second, the mitochondrial outer membrane enzyme glycerol-3-phosphate acyltransferase esterifies an acyl-group to the sn-1 position of sn-glycerol 3-phosphate to form 1-acyl-sn-glycerol 3-phosphate (lysophosphatidic acid or LPA). The next three steps are localized to the endoplasmic reticulum membrane. The enzyme 1-acyl-sn-glycerol-3-phosphate acyltransferase converts LPA into phosphatidic acid (1,2-diacyl-sn-glycerol 3-phosphate) by esterifying an acyl-group to the sn-2 position of the glycerol backbone. Next, magnesium-dependent phosphatidate phosphatase catalyzes the conversion of phosphatidic acid into diacylglycerol. Last, the enzyme diacylglycerol O-acyltransferase synthesizes triacylglycerol from diacylglycerol and a fatty acyl-CoA.

Proteins
Diacylglycerol O-acyltransferase 1 (Dgat1, Q9Z2A7); Glycerol-3-phosphate acyltransferase 1, mitochondrial (Gpam, Q61586); Phosphatidate phosphatase LPIN1 (Lpin1, Q91ZP3); 1-acyl-sn-glycerol-3-phosphate acyltransferase beta (Agpat2, Q8K3K7); Glycerol-3-phosphate dehydrogenase [NAD(+)], cytoplasmic (Gpd1, P13707)

Metabolites
Anteisopentacosanoyl-CoA; Coenzyme A; DG(10:0/i-21:0/0:0); Decanoyl-CoA; Dihydroxyacetone phosphate; Glycerol 3-phosphate; Hydrogen Ion; Isoheneicosanoyl-CoA; LPA(10:0/0:0); NAD; NADH; PA(10:0/i-21:0); Phosphate; TG(10:0/i-21:0/a-25:0); Water

Reactions
1. NADH + Dihydroxyacetone phosphate + Hydrogen Ion => NAD + Glycerol 3-phosphate; catalyst: Glycerol-3-phosphate dehydrogenase [NAD(+)], cytoplasmic (Gpd1)
2. Decanoyl-CoA + Glycerol 3-phosphate => Coenzyme A + LPA(10:0/0:0); catalyst: Glycerol-3-phosphate acyltransferase 1, mitochondrial (Gpam)
3. Transport: LPA(10:0/0:0) [Mitochondrial Outer Membrane] => LPA(10:0/0:0) [Endoplasmic Reticulum Membrane]
4. Isoheneicosanoyl-CoA + LPA(10:0/0:0) => Coenzyme A + PA(10:0/i-21:0); catalyst: 1-acyl-sn-glycerol-3-phosphate acyltransferase beta (Agpat2)
5. Water + PA(10:0/i-21:0) => DG(10:0/i-21:0/0:0) + Phosphate; catalyst: Phosphatidate phosphatase LPIN1 (Lpin1)
6. Anteisopentacosanoyl-CoA + DG(10:0/i-21:0/0:0) => TG(10:0/i-21:0/a-25:0) + Coenzyme A; catalyst: Diacylglycerol O-acyltransferase 1 (Dgat1)

Linked pathways
Glycolysis via Dihydroxyacetone phosphate

Pathway: De Novo Triacylglycerol Biosynthesis TG(10:0/i-21:0/a-25:0) (SMP0101604, PW102644)